Sucrose utilization in Geobacillus kaustophilus HTA426
Subsystem of Geobacillus_kaustophilus_HTA426_SEED_model (yw595/SEED), a genome-scale metabolic model of Geobacillus kaustophilus HTA426. It holds 3 reactions and 2 genes.

- H2O + Melitose <-> D-Fructose + Melibiose in the cytosol. Raffinose fructohydrolase (EC 3.2.1.26), encoded by peg.3485.
- ATP + D-Fructose <-> ADP + D-fructose-6-phosphate in the cytosol. ATP:D-fructose 6-phosphotransferase (EC 2.7.1.1), encoded by peg.3246.
- H2O + 6-Phosphosucrose <-> D-glucose-6-phosphate + D-Fructose in the cytosol. Sucrose 6-phosphate fructohydrolase (EC 3.2.1.26), encoded by peg.3485.

Genes: peg.3485, peg.3246